# De Novo Triacylglycerol Biosynthesis TG(15:0/15:0/14:1(9Z)) (SMP0151444)

Organism: Bos taurus
Category: Metabolite Pathway / Metabolic
Propagated by homology from SMP0016955

## Reactions among these elements
1. Dihydroxyacetone phosphate + NADH => Glycerol 3-phosphate + NAD; catalyst: Glycerol-3-phosphate dehydrogenase [NAD(+)], cytoplasmic (GPD1)
2. Pentadecanoyl-CoA + Glycerol 3-phosphate => Coenzyme A + LysoPA(15:0/0:0); catalyst: Glycerol-3-phosphate acyltransferase (GNPAT), glycerol-3-phosphate acyltransferase
3. LysoPA(15:0/0:0) + Pentadecanoyl-CoA => Coenzyme A + PA(15:0/15:0); catalyst: 1-Acyl-sn-glycerol-3-phosphate acyltransferase (AGPAT1)
4. PA(15:0/15:0) + Water => DG(15:0/15:0/0:0) + Phosphate; catalyst: Phosphatidate phosphatase
5. DG(15:0/15:0/0:0) + Myristoleoyl-CoA => TG(15:0/15:0/14:1(9Z)) + Coenzyme A; catalyst: Diacylglycerol O-acyltransferase

## Proteins
Glycerol-3-phosphate dehydrogenase [NAD(+)], cytoplasmic (GPD1, Q5EA88)

## Metabolites
Coenzyme A; DG(15:0/15:0/0:0); Dihydroxyacetone phosphate; Glycerol 3-phosphate; Hydrogen Ion; LysoPA(15:0/0:0); Myristoleoyl-CoA; NAD; NADH; PA(15:0/15:0); Pentadecanoyl-CoA; Phosphate; TG(15:0/15:0/14:1(9Z)); Water

## Summary
A triglyceride (TG, triacylglycerol, TAG, or triacylglyceride) is an ester derived from glycerol and three fatty acids. Triglycerides are the main constituents of body fat in humans and other animals, as well as vegetable fat. They are also present in the blood to enable the bidirectional transference of adipose fat and blood glucose from the liver, and are a major component of human skin oils. (Wikipedia) De novo biosynthesis of triglycerides is also known as the phosphatidic acid pathway, and it is mainly associated with the liver and adipose tissue. All membrane-localized enzymes are coloured dark green in the image. First, dihydroxyacetone phosphate (or glycerone phosphate) from glycolysis is used by the cytosolic enzyme glycerol-3-phosphate dehydrogenase [NAD(+)] to synthesize sn-glycerol 3-phosphate. Second, the mitochondrial outer membrane enzyme glycerol-3-phosphate acyltransferase esterifies an acyl-group to the sn-1 position of sn-glycerol 3-phosphate to form 1-acyl-sn-glycerol 3-phosphate (lysophosphatidic acid or LPA). The next three steps are localized to the endoplasmic reticulum membrane. The enzyme 1-acyl-sn-glycerol-3-phosphate acyltransferase converts LPA into phosphatidic acid (1,2-diacyl-sn-glycerol 3-phosphate) by esterifying an acyl-group to the sn-2 position of the glycerol backbone. Next, magnesium-dependent phosphatidate phosphatase catalyzes the conversion of phosphatidic acid into diacylglycerol. Last, the enzyme diacylglycerol O-acyltransferase synthesizes triacylglycerol from diacylglycerol and a fatty acyl-CoA.

## References
PMID 16305752, PMID 16276094, PMID 11860120, PMID 19393038, PMID 11827942, PMID 12077321